Glycolysis / Gluconeogenesis in Leptotrichia buccalis C 1013 b DSM 1135
Subsystem of EMBL GEMs Leptotrichia buccalis C 1013 b DSM 1135, a genome-scale metabolic model of Leptotrichia buccalis C 1013 b DSM 1135. It holds 18 reactions and 23 genes.
The model file names no subsystems; reactions are grouped by the subsystem or pathway that their identifiers have in BiGG, VMH, KEGG or MetaCyc, so a group may be only a fragment of its pathway.

1. Alcohol dehydrogenase (ethanol, NADP), EC 1.1.1.1, 1.1.1.184, 1.1.1.2
   Ethanol + NADP+ <-> Acetaldehyde + H+ + NADPH  (cytosol)
   Genes: WP_041760945.1

2. Enolase, EC 4.2.1.11
   D-Glycerate 2-phosphate <-> H2O + Phosphoenolpyruvate  (cytosol)
   Genes: WP_015770161.1

3. Pyruvate kinase, EC 2.7.1.40
   ADP + H+ + Phosphoenolpyruvate -> ATP + Pyruvate  (cytosol)
   Genes: WP_041760832.1

4. Pyruvate-ferredoxin oxidoreductase, EC 1.2.7.1, 1.2.7.11
   CoA + Pyruvate + 2 Oxidized ferredoxin -> Acetyl-CoA + CO2 + H+ + 2 Reduced ferredoxin  (cytosol)
   Genes: WP_006805883.1

5. Phosphoglycerate mutase, EC 5.4.2.12
   D-Glycerate 2-phosphate <-> 3-Phospho-D-glycerate  (cytosol)
   Genes: WP_012806374.1 or WP_015769839.1 or WP_015770014.1 or WP_015770239.1 or WP_041760632.1

6. Phosphoglycerate kinase, EC 2.7.2.3
   3-Phospho-D-glycerate + ATP <-> 3-Phospho-D-glyceroyl phosphate + ADP  (cytosol)
   Genes: WP_012806403.1 or WP_015770008.1

7. Glyceraldehyde-3-phosphate dehydrogenase, EC 1.2.1.59
   Glyceraldehyde 3-phosphate + NAD+ + Phosphate <-> 3-Phospho-D-glyceroyl phosphate + H+ + NADH  (cytosol)
   Genes: WP_012806238.1

8. Fructose-bisphosphate aldolase, EC 4.1.2.13
   D-Fructose 1,6-bisphosphate <-> Dihydroxyacetone phosphate + Glyceraldehyde 3-phosphate  (cytosol)
   Genes: WP_015769992.1 or WP_015770385.1

9. Triose-phosphate isomerase, EC 5.3.1.1
   Dihydroxyacetone phosphate <-> Glyceraldehyde 3-phosphate  (cytosol)
   Genes: WP_015770008.1

10. Glucose-6-phosphate phosphatase, EC 3.1.3.9
   D-Glucose 6-phosphate + H2O -> D-Glucose + Phosphate  (cytosol)
   Genes: WP_015769028.1

11. Hexokinase (D-glucose:ATP), EC 2.7.1.2
   ATP + D-Glucose -> ADP + D-Glucose 6-phosphate + H+  (cytosol)
   Genes: WP_015769283.1

12. Glucose-6-phosphate isomerase, EC 5.3.1.9
   D-Glucose 6-phosphate <-> D-Fructose 6-phosphate  (cytosol)
   Genes: WP_015770329.1

13. Phosphofructokinase, EC 2.7.1.11
   ATP + D-Fructose 6-phosphate -> ADP + D-Fructose 1,6-bisphosphate + H+  (cytosol)
   Genes: WP_015769129.1

14. 1,4-alpha-glucan branching enzyme (glycogen -> bglycogen), EC 2.4.1.18
   Glycogen -> Branching glycogen  (cytosol)

15. Glycogen phosphorylase, EC 2.4.1.1
   Branching glycogen + Phosphate -> D-Glucose 1-phosphate  (cytosol)
   Genes: WP_012806641.1 or WP_015770103.1

16. Glucose-1-phosphate adenylyltransferase, EC 2.7.7.27
   ATP + D-Glucose 1-phosphate + H+ -> ADPglucose + Diphosphate  (cytosol)
   Genes: WP_015769422.1 or WP_015770230.1

17. Glycogen synthase (ADPGlc), EC 2.4.1.21
   ADPglucose -> ADP + Glycogen + H+  (cytosol)
   Genes: WP_015770229.1

18. Glycogen phosphorylase
   Glycogen + Phosphate -> D-Glucose 1-phosphate  (cytosol)
   Genes: WP_012806641.1 or WP_015770103.1

Genes: WP_041760945.1, WP_015770161.1, WP_015769992.1, WP_015770385.1, WP_015769028.1, WP_012806238.1, WP_012806641.1, WP_015770103.1, WP_015770229.1, WP_015769422.1, WP_015770230.1, WP_015769283.1, WP_015769129.1, WP_015770329.1, WP_012806403.1, WP_015770008.1, WP_012806374.1, WP_015769839.1, WP_015770014.1, WP_015770239.1, WP_041760632.1, WP_006805883.1, WP_041760832.1